One subsystem of GramPositive.modeltemplate (Tjmoutinho/Lactobacillus), a genome-scale metabolic model of Lactiplantibacillus plantarum WCFS1: 5 reactions and 6 genes.
The model file names no subsystems; reactions are grouped by the subsystem or pathway that their identifiers have in BiGG, VMH, KEGG or MetaCyc, so a group may be only a fragment of its pathway.

1. Acetyl-L,L-diaminopimelate aminotransferase, EC 2.6.1.-
   2-Oxoglutarate + N-acetyl-LL-2,6-diaminopimelate <-> L-Glutamate + L-2-Acetamido-6-oxopimelate  (cytosol)
   Genes: (fig|220668.9.peg.2247) or (fig|220668.9.peg.1086)

2. N-Succinyl-L-2,6-diaminoheptanedioate:2-oxoglutarate amino-transferase, EC 2.6.1.17
   2-Oxoglutarate + N-Succinyl-L-2,6-diaminopimelate <-> L-Glutamate + N-Succinyl-L-2-amino-6-oxopimelate  (cytosol)
   Genes: fig|220668.9.peg.402

3. UDP-N-acetylmuramoyl-L-alanyl-D-glutamate:(L)-meso-2,6-diaminoheptanedioate gamma-ligase (ADP-forming), EC 6.3.2.13
   ATP + meso-2,6-Diaminopimelate + UDP-N-acetylmuramoyl-L-alanyl-D-glutamate -> ADP + Phosphate + H+ + UDP-N-acetylmuramoyl-L-alanyl-D-gamma-glutamyl-meso-2-6-diaminopimelate  (cytosol)
   Genes: fig|220668.9.peg.831

4. UDP-N-acetylmuramoyl-L-alanyl-D-glutamyl-meso-2,6-diaminoheptanedioate:D-alanyl-D-alanine ligase(ADP-forming), EC 6.3.2.10, 6.3.2.15
   ATP + Ala-Ala + UDP-N-acetylmuramoyl-L-alanyl-D-gamma-glutamyl-meso-2-6-diaminopimelate -> ADP + Phosphate + H+ + UDP-N-acetylmuramoyl-L-alanyl-D-glutamyl-6-carboxy-L-lysyl-D-alanyl- D-alanine  (cytosol)
   Genes: fig|220668.9.peg.427

5. N-Succinyl-LL-2,6-diaminoheptanedioate amidohydrolase, EC 3.5.1.18
   H2O + N-Succinyl-L-2,6-diaminopimelate <-> Succinate + LL-2,6-Diaminopimelate  (cytosol)
   Genes: fig|220668.9.peg.1621

Genes: fig|220668.9.peg.2247, fig|220668.9.peg.1086, fig|220668.9.peg.831, fig|220668.9.peg.402, fig|220668.9.peg.427, fig|220668.9.peg.1621

Subsystem: Lysine biosynthesis